Phenylalanine metabolism in Helicobacter pylori UM045
Subsystem of AGORA2 Helicobacter pylori UM045, a genome-scale metabolic model of Helicobacter pylori UM045, version 2.01. It holds 10 reactions and 10 genes.
Reactions are grouped by the subsystem they have in other AGORA2 strains.

reaction | equation | compartment | EC | gene rule | PMID
DDPA: 3-deoxy-D-arabino-heptulosonate 7-phosphate synthetase | D-Erythrose 4-phosphate + H2O + Phosphoenolpyruvate -> 2-Dehydro-3-deoxy-D-arabino-heptonate 7-phosphate + phosphate | cytoplasm | 4.1.2.15 | unknown genes and H268_RS0106590 | -
DHQS: 3-dehydroquinate synthase | 2-Dehydro-3-deoxy-D-arabino-heptonate 7-phosphate -> 3-Dehydroquinate + phosphate | cytoplasm | 4.2.3.4 | WP_024117827.1 or H268_RS0102470 | -
DHQTi: 3-dehydroquinate dehydratase, irreversible | 3-Dehydroquinate -> 3-Dehydroshikimate + H2O | cytoplasm | 4.2.1.10 | - | -
SHK3Dr: shikimate dehydrogenase | 3-Dehydroshikimate + H+ + NADPH <-> NADP+ + Shikimate | cytoplasm | 1.1.1.25 | H268_RS0108105 or WP_024118654.1 | -
SHKK: shikimate kinase | ATP + Shikimate -> ADP + H+ + Shikimate 5-phosphate | cytoplasm | 2.7.1.71 | 1287065.3.1308_1.peg | -
PSCVT: 3-phosphoshikimate 1-carboxyvinyltransferase | Phosphoenolpyruvate + Shikimate 5-phosphate <-> 5-O-(1-Carboxyvinyl)-3-phosphoshikimate + phosphate | cytoplasm | 2.5.1.19 | 1287065.3.830_6.peg | -
CHORS: chorismate synthase | 5-O-(1-Carboxyvinyl)-3-phosphoshikimate -> chorismate + phosphate | cytoplasm | 4.2.3.5 | 1287065.3.652_9.peg | -
CHORM: chorismate mutase | chorismate -> Prephenate | cytoplasm | 5.4.99.5 | 1287065.3.493_10.peg | -
LARGNAT: L-arogenate:2-oxoglutarate aminotransferase | L-Arogenate + Oxaloacetate <-> L-aspartate + Prephenate | cytoplasm | 2.6.1.57 | 1287065.3.661_21.peg | -
PHETA1: Phenylalanine Transaminase | 2-Oxoglutarate + L-phenylalanine <-> L-glutamate + keto-phenylpyruvate | cytoplasm | 2.6.1.1, 2.6.1.42, 2.6.1.5, 2.6.1.57, 2.6.1.58, 2.6.1.9 | 1287065.3.661_21.peg | -